AGORA2 Mycobacterium avium subsp paratuberculosis MAP4: Propanoate metabolism
Organism: Mycobacterium avium subsp paratuberculosis MAP4
18 reactions and 73 genes.
Reactions are grouped by the subsystem they have in other AGORA2 strains.

reaction | equation | compartment | EC | gene rule | PMID
2HBO: 2-Hydroxybutyrate:NAD+ Oxidoreductase | 2-Hydroxybutyrate + NAD+ <=> 2-Oxobutanoate + H+ + NADH | cytoplasm | 1.1.1.27 | MAP4_RS11235 | -
AACOAT: Acetoacetyl Coenzyme A:Acetate Coa-Transferase | Acetoacetate + ATP + CoA => Acetoacetyl-CoA + AMP + Diphosphate | cytoplasm | 6.2.1.16 | unknown gene and (MAP4_RS07180 or WP_010948699.1 or MAP4_RS20760 or MAP4_RS04605 or MAP4_RS11850 or MAP4_RS16485 or MAP4_RS10930 or MAP4_RS07075 or MAP4_RS10605 or MAP4_RS14000 or MAP4_RS12905 or MAP4_RS00545 or MAP4_RS00085 or WP_003878135.1 or MAP4_RS16515 or MAP4_RS08185 or MAP4_RS01300 or MAP4_RS07070 or MAP4_RS07140 or WP_003877125.1 or MAP4_RS14350 or MAP4_RS01330 or MAP4_RS02435 or MAP4_RS00265 or MAP4_RS19175 or MAP4_RS12995 or MAP4_RS06075 or MAP4_RS05320 or MAP4_RS07380 or MAP4_RS00595 or MAP4_RS12085 or MAP4_RS22025 or MAP4_RS06155 or MAP4_RS13405 or MAP4_RS07945 or MAP4_RS07080 or MAP4_RS09520 or MAP4_RS08790 or MAP4_RS16735 or WP_003875319.1 or MAP4_RS15325 or WP_010949050.1) | -
BFAPT: ATP:branched-chain-fatty-acid 1-phosphotransferase | ATP + H+ + Isobutyrate, 2-Methylpropanoate <=> 2-Methylpropanoyl phosphate + ADP | cytoplasm | - | WP_003877007.1 | -
MMM2r: Methylmalonyl-CoA mutase | Succinyl-CoA <=> (R)-methylmalonyl-CoA(5-) | cytoplasm | 5.4.99.2 | MAP4_RS13070 or WP_003876119.1 or WP_015632695.1 or MAP4_RS15875 or WP_003877225.1 | -
MME: methylmalonyl-CoA epimerase | (R)-methylmalonyl-CoA(5-) <=> (S)-methylmalonyl-CoA(5-) | cytoplasm | 5.1.99.1 | WP_003873207.1 | -
PYRCT: S 2 Methyl 3 oxopropanoyl CoA pyruvate carboxyltransferase | (S)-methylmalonyl-CoA(5-) + Pyruvate <=> Oxaloacetate + Propanoyl-CoA | cytoplasm | - | MAP4_RS13620 or WP_003872564.1 | -
MALCOAPYRCT: Malonyl CoA pyruvate carboxytransferase | Malonyl-CoA + Pyruvate <=> Acetyl-CoA + Oxaloacetate | cytoplasm | - | WP_003872564.1 or MAP4_RS13620 | -
MCITS: 2-Methylcitrate Synthase | H2O + Oxaloacetate + Propanoyl-CoA => 2-methylcitrate(3-) + CoA + H+ | cytoplasm | 2.3.3.5 | MAP4_RS17835 | -
MCITD: 2-methylcitrate dehydratase | 2-methylcitrate(3-) => (Z)-but-2-ene-1,2,3-tricarboxylate + H2O | cytoplasm | 4.2.1.79 | MAP4_RS17825 or WP_003874158.1 | -
MICITDr: 2-Methylisocitrate Dehydratase | (Z)-but-2-ene-1,2,3-tricarboxylate + H2O <=> (2S,3R)-3-hydroxybutane-1,2,3-tricarboxylate | cytoplasm | 4.2.1.99 | MAP4_RS13190 | -
MCITL2: methylisocitrate lyase | (2S,3R)-3-hydroxybutane-1,2,3-tricarboxylate <=> Pyruvate + Succinate | cytoplasm | 4.1.3.30 | WP_003876996.1 or MAP4_RS17830 | -
ACOAR: Acylyl-CoA reductase | H+ + NADPH + acryloyl-CoA(4-) <=> NADP+ + Propanoyl-CoA | cytoplasm | - | WP_003875330.1 | -
PPCOACAT: Propanoyl-CoA:acetyl-CoA C-acyltransferase | choloyl-CoA(4-) + Propanoyl-CoA <=> 3alpha,7alpha,12alpha-trihydroxy-24-oxo-5beta-cholestan-26-oyl-CoA(4-) + CoA | cytoplasm | - | MAP4_RS03510 | -
PPCOAOci: Propanoyl-CoA:FAD 2,3-oxidoreductase | FAD + Propanoyl-CoA => FADH2 + acryloyl-CoA(4-) | cytoplasm | - | MAP4_RS01840 or MAP4_RS15760 or MAP4_RS15785 or MAP4_RS16615 or MAP4_RS12020 | -
PTA2: Phosphate acetyltransferase | phosphate + Propanoyl-CoA => CoA + Propanoyl phosphate | cytoplasm | 2.3.1.8 | MAP4_RS19940 or WP_003879266.1 | -
PPAKr: Propionate kinase | ADP + Propanoyl phosphate <=> ATP + Propionate | cytoplasm | 2.7.2.1 | WP_003873824.1 or MAP4_RS19945 | -
ACCOAL: Acetate Coenzyme A Ligase (ADP-Forming) | ATP + CoA + Propionate => ADP + phosphate + Propanoyl-CoA | cytoplasm | 6.2.1.13 | unknown gene and (MAP4_RS17245 or WP_003877063.1) | -
MMSAD5: 3-Oxopropanoate:NADP+ oxidoreductase (decarboxylating, CoA-acetylating) | CoA + 3-oxopropanoate + NADP+ <=> H+ + Malonyl-CoA + NADPH | cytoplasm | - | WP_003877006.1 or MAP4_RS17750 | -